One subsystem of Phycisphaera-mikurensis (paromita98/RECONSTRUCTION-OF-GENOME-SCALE-METABOLIC-MODEL), a genome-scale metabolic model of Phycisphaera mikurensis: 6 reactions and 1 gene.

1. (R)-3-Hydroxytetradecanoly-[acyl-carrier-protein]:UDP-N-acetyl-glucosamine 3-O-(3-hydroxytetradecanoyl)transferase, EC 2.3.1.129
   UDP-N-acetylglucosamine + HMA -> UDP-3-O-(beta-hydroxymyristoyl)-N-acetylglucosamine + ACP  (cytosol)
   Genes: NC_017080_1_660812_660066
   KEGG R04567; MetaNetX MNXR105028

2. UDP-3-O-[(3R)-3-hydroxymyristoyl]-N-acetylglucosamine amidohydrolase, EC 3.5.1.108
   H2O + UDP-3-O-(beta-hydroxymyristoyl)-N-acetylglucosamine <-> Acetate + UDP-3-O-(beta-hydroxymyristoyl)-D-glucosamine  (cytosol)
   KEGG R04587; MetaNetX MNXR105110

3. (3R)-3-hydroxymyristoyl-[acyl-carrier protein]:UDP-3-O-[(3R)-3-hydroxymyristoyl]-alpha-D-glucosamine N-acetyltransferase, EC 2.3.1.191
   UDP-3-O-(beta-hydroxymyristoyl)-D-glucosamine + HMA -> H+ + UDP-2,3-bis(3-hydroxytetradecanoyl)glucosamine + ACP  (cytosol)
   KEGG R04550; MetaNetX MNXR105007

4. UDP-2,3-bis[(3R)-3-hydroxymyristoyl]-alpha-D-glucosamine 2,3-bis[(3R)-3-hydroxymyristoyl]-beta-D-glucosaminyl 1-phosphate phosphohydrolase, EC 3.6.1.54
   H2O + UDP-2,3-bis(3-hydroxytetradecanoyl)glucosamine -> 2 H+ + UMP + Lipid X  (cytosol)
   KEGG R04549; MetaNetX MNXR105170

5. UDP-2,3-bis(3-hydroxytetradecanoyl)glucosamine:2,3-bis-(3-hydroxytetradecanoyl)-alpha-D-glucosaminyl-1-phosphate 2,3-bis(3-hydroxytetradecanoyl)-glucosaminyltransferase, EC 2.4.1.182
   UDP-2,3-bis(3-hydroxytetradecanoyl)glucosamine + Lipid X <-> UDP + Lipid A disaccharide  (cytosol)
   KEGG R04606; MetaNetX MNXR101119

6. ATP:2,3,2',3'-tetrakis(3-hydroxytetradecanoyl)-D-glucosaminyl-beta-D-1,6-glucosaminyl-alpha-phosphate 4-O'-phosphotransferase, EC 2.7.1.130
   ATP + Lipid A disaccharide -> H+ + ADP + Lipid IV(A)  (cytosol)
   KEGG R04657; MetaNetX MNXR104762

Subsystem: lipid IVA biosynthesis